AGORA2 Streptococcus agalactiae FSL S3 337: Butanoate metabolism
Organism: Streptococcus agalactiae FSL S3 337
5 reactions and 10 genes.

- (S)-2-Acetolactate + H+ -> (R)-Acetoin + CO2 in the cytosol. acetolactate decarboxylase (EC 4.1.1.5), encoded by SAG0037_RS120100 or WP_000005484.1. MetaNetX MNXR79588.
- (R)-Acetoin + CoA + NAD+ <-> Acetaldehyde + Acetyl-CoA + H+ + NADH in the cytosol. acetoin dehydrogenase complex (EC 2.3.1.190), encoded by SAG0037_RS115295 and SAG0037_RS115290 and SAG0037_RS115285 and SAG0037_RS115280. MetaNetX MNXR9077.
- R R 2 3 Butanediol + NAD+ <-> (R)-Acetoin + H+ + NADH in the cytosol. R R butanediol dehydrogenase (EC 1.1.1.4), encoded by SAG0037_RS118655. MetaNetX MNXR79587.
- Acetoacetyl-CoA + H+ + NADPH -> (S)-3-hydroxybutanoyl-CoA(4-) + NADP+ in the cytosol. acetoacetyl-CoA reductase reversible, encoded by (WP_000153115.1 or SAG0037_RS112395) or (WP_000153115.1 or SAG0037_RS112395).
- H2O + NAD+ + Succinic semialdehyde <-> 2 H+ + NADH + Succinate in the cytosol. succinate-semialdehyde dehydrogenase (NAD), reversible (EC 1.2.1.16, 1.2.1.24), encoded by SAG0037_RS119870. MetaNetX MNXR4909.